argininebiosynthesisIII, ornithinebiosynthesis, argininebiosynthesisII(acetylcycle) in an organism or community that the file does not name
Subsystem of PlantCoreMetabolism v2.0.0 (sshameer/DielLeafModeling), a genome-scale metabolic model of an organism or community that the file does not name. It holds 3 reactions.

- 0.1 aATP + 0.9 ATP + 0.1 H+ + ACETYL-GLU -> 0.2 aADP + 0.8 ADP + N-ACETYL-GLUTAMYL-P in the plastid. ACETYLGLUTKIN-RXN:Acetylglutamate kinase (EC 2.7.2.8), no gene assigned.
- NADPH + N-ACETYL-GLUTAMYL-P + H+ -> CPD-469 + NADP + Pi in the plastid. N-ACETYLGLUTPREDUCT-RXN:N-acetyl-γ-glutamyl-phosphate reductase (EC 1.2.1.38), no gene assigned.
- L-Glutamate + CPD-469 -> N-ALPHA-ACETYLORNITHINE + 2-KETOGLUTARATE in the plastid. ACETYLORNTRANSAM-RXN:Acetylornithine aminotransferase (EC 2.6.1.11), no gene assigned.